SRR9222439.asm1 (Gibbons-Lab/2021_microbiome_course_data): Transport, extracellular
Organism: an organism or community that the file does not name
37 reactions and 32 genes.
The model file names no subsystems; reactions are grouped by the subsystem or pathway that their identifiers have in BiGG, VMH, KEGG or MetaCyc, so a group may be only a fragment of its pathway.

reaction | equation | compartment | EC | gene rule | PMID
Acetaldehyde reversible transport | Acetaldehyde [extracellular space] <=> Acetaldehyde [cytosol] | several | - | none (spontaneous) | -
N-acetylneuraminate proton symport | N-Acetylneuraminate [extracellular space] + H+ [extracellular space] => N-Acetylneuraminate [cytosol] + H+ [cytosol] | several | - | - | -
L alanine reversible transport via proton symport | L-Alanine [extracellular space] + H+ [extracellular space] => L-Alanine [cytosol] + H+ [cytosol] | several | - | k141_72_17 or k141_81_35 | -
Alanine-Sodium symporter | L-Alanine [extracellular space] + Sodium [extracellular space] => L-Alanine [cytosol] + Sodium [cytosol] | several | - | k141_72_17 or k141_76_223 or k141_81_35 | -
L arganine reversible transport via proton symport | L-Arginine [extracellular space] + H+ [extracellular space] => L-Arginine [cytosol] + H+ [cytosol] | several | - | k141_81_68 | -
L-asparagine transport in via sodium symport | L-Asparagine [extracellular space] + Sodium [extracellular space] => L-Asparagine [cytosol] + Sodium [cytosol] | several | - | k141_76_223 | -
Biotin uptake | Biotin [extracellular space] + H+ [extracellular space] => Biotin [cytosol] + H+ [cytosol] | several | - | k141_56_343 | -
CAATPS | ATP [cytosol] + 2 Calcium [cytosol] + H2O [cytosol] => ADP [cytosol] + 2 Calcium [extracellular space] + H+ [extracellular space] + Phosphate [cytosol] | several | - | k141_46_7 | -
CO2 transporter via diffusion | CO2 [extracellular space] <=> CO2 [cytosol] | several | - | none (spontaneous) | -
Deoxycytidine transport in via proton symport | Deoxycytidine [extracellular space] + H+ [extracellular space] => Deoxycytidine [cytosol] + H+ [cytosol] | several | - | - | -
Deoxyribose transport via ABC system | ATP [cytosol] + Deoxyribose [extracellular space] + H2O [cytosol] => ADP [cytosol] + Deoxyribose [cytosol] + H+ [cytosol] + Phosphate [cytosol] | several | - | k141_76_153 and k141_76_154 and k141_76_155 and k141_76_156 | -
Iron  II  transport | Fe2+ [extracellular space] => Fe2+ [cytosol] | several | - | k141_17_59 or k141_17_60 or k141_20_100 or k141_20_89 or k141_20_99 or k141_56_233 or k141_76_402 | -
Transport of N-Formimidoyl-L-Glutamate | N-Formimidoyl-L-glutamate [cytosol] <=> N-Formimidoyl-L-glutamate [extracellular space] | several | - | - | -
Fumarate transport via proton symport (2 H) | Fumarate [extracellular space] + 2 H+ [extracellular space] => Fumarate [cytosol] + 2 H+ [cytosol] | several | - | k141_76_356 | -
Glycoaldehydye reversible transport | Glycolaldehyde [extracellular space] <=> Glycolaldehyde [cytosol] | several | - | - | -
Glycolate transport via diffusion | Glycolate [extracellular space] <=> Glycolate [cytosol] | several | - | - | -
Glycine reversible transport via proton symport | Glycine [extracellular space] + H+ [extracellular space] => Glycine [cytosol] + H+ [cytosol] | several | - | k141_72_17 or k141_81_35 | -
Glycine transport via sodium symport | Glycine [extracellular space] + Sodium [extracellular space] => Glycine [cytosol] + Sodium [cytosol] | several | - | k141_72_17 or k141_76_223 | -
Guanine reversible transport via proton symport | Guanine [extracellular space] + H+ [extracellular space] => Guanine [cytosol] + H+ [cytosol] | several | - | k141_23_42 | -
H2O transport via diffusion | H2O [extracellular space] <=> H2O [cytosol] | several | - | none (spontaneous) | -
Hypoxanthine reversible transport via proton symport | H+ [extracellular space] + Hypoxanthine [extracellular space] => H+ [cytosol] + Hypoxanthine [cytosol] | several | - | k141_23_42 | -
Potassium reversible transport  via proton symport | H+ [extracellular space] + Potassium [extracellular space] => H+ [cytosol] + Potassium [cytosol] | several | - | k141_76_91 or (k141_76_91 and k141_76_92) | -
Malate transport via proton symport (2 H) | 2 H+ [extracellular space] + L-Malate [extracellular space] => 2 H+ [cytosol] + L-Malate [cytosol] | several | - | k141_76_356 | -
Sodium proton antiporter  HNA is 11 | H+ [extracellular space] + Sodium [cytosol] => H+ [cytosol] + Sodium [extracellular space] | several | - | k141_35_76 or k141_67_41 or k141_76_97 or k141_81_41 | -
Ammonia reversible transport | Ammonium [extracellular space] <=> Ammonium [cytosol] | several | - | k141_81_21 | -
NMN permease | NMN [extracellular space] => NMN [cytosol] | several | - | - | -
NO transport (diffusion) | Nitric oxide [extracellular space] <=> Nitric oxide [cytosol] | several | - | - | -
Phenylacetaldehyde transport  extracellular | Phenylacetaldehyde [cytosol] <=> Phenylacetaldehyde [extracellular space] | several | - | - | -
Heme transport | Protoheme [extracellular space] <=> Protoheme [cytosol] | several | - | - | -
Pantothenate reversible transport via proton symport | H+ [extracellular space] + (R)-Pantothenate [extracellular space] => H+ [cytosol] + (R)-Pantothenate [cytosol] | several | - | k141_76_304 | -
L proline reversible transport via proton symport | H+ [extracellular space] + L-Proline [extracellular space] => H+ [cytosol] + L-Proline [cytosol] | several | - | k141_56_326 or k141_67_95 | -
Na+/Proline-L symporter | Sodium [extracellular space] + L-Proline [extracellular space] => Sodium [cytosol] + L-Proline [cytosol] | several | - | k141_56_326 | -
Spermidine transport in via proton antiport | H+ [extracellular space] + Spermidine [cytosol] => H+ [cytosol] + Spermidine [extracellular space] | several | - | k141_76_60 | -
Succinate transport via proton symport | H+ [extracellular space] + Succinate [extracellular space] => H+ [cytosol] + Succinate [cytosol] | several | - | k141_56_173 | -
Thymine reversible transport via facilated diffusion | Thymine [extracellular space] <=> Thymine [cytosol] | several | - | - | -
Uracil transport via facilated diffusion | Uracil [extracellular space] <=> Uracil [cytosol] | several | - | k141_17_69 | -
D xylose reversible transport | D-Xylose [extracellular space] <=> D-Xylose [cytosol] | several | - | - | -